One subsystem of AGORA 1.03 Lactobacillus crispatus 125-2-CHN, a genome-scale metabolic model of Lactobacillus crispatus 125-2-CHN: 4 reactions and 2 genes.

- Glyceraldehyde 3-phosphate + H+ + pyruvate → CO2 + 1-deoxy-D-xylulose 5-phosphate in the cytosol. 1-deoxy-D-xylulose 5-phosphate synthase (EC 2.2.1.7), encoded by 575595.3.peg.1731.
- 2-trans,6-trans,10-trans-geranylgeranyl diphosphate(3-) + Isopentenyl diphosphate → all-trans-Pentaprenyl diphosphate + Diphosphate in the cytosol. geranylgeranyltranstransferase (EC 2.5.1.81), encoded by 575595.3.peg.1005.
- Isopentenyl diphosphate + all-trans-Pentaprenyl diphosphate → all-trans-Hexaprenyl diphosphate + Diphosphate in the cytosol. trans-pentaprenyltranstransferase (EC 2.5.1.-), encoded by 575595.3.peg.1005.
- all-trans-Hexaprenyl diphosphate + Isopentenyl diphosphate → all-trans-Heptaprenyl diphosphate + Diphosphate in the cytosol. trans-hexaprenyltranstransferase (EC 2.5.1.-), encoded by 575595.3.peg.1005.

Genes: 575595.3.peg.1731, 575595.3.peg.1005

Subsystem: Terpenoid backbone biosynthesis